AGORA2 Escherichia coli KTE192: Vitamin B6 metabolism
Organism: Escherichia coli KTE192
15 reactions and 25 genes.

reaction | equation | compartment | EC | gene rule | PMID
E4PD: Erythrose 4-phosphate dehydrogenase | D-Erythrose 4-phosphate + H2O + NAD+ ⇌ 4-Phospho-D-erythronate + 2 H+ + NADH | cytosol | 1.2.1.72 | 1181738.3.1899.peg | -
PERD: Erythronate 4-phosphate (4per) dehydrogenase | 4-Phospho-D-erythronate + NAD+ ⇌ H+ + NADH + 2-Oxo-3-hydroxy-4-phosphobutanoate | cytosol | 1.1.1.290 | 1181738.3.1571_4.peg or 1181738.3.2880_3.peg or 1181738.3.3335_4.peg or 1181738.3.4358_4.peg | -
OHPBAT: O-Phospho-4-hydroxy-L-threonine:2-oxoglutarate aminotransferase | L-glutamate + 2-Oxo-3-hydroxy-4-phosphobutanoate ⇌ 2-Oxoglutarate + O-Phospho-4-hydroxy-L-threonine | cytosol | 2.6.1.52 | 1181738.3.1468.peg | -
4HTHRS: 4-Hydroxy-L-threonine synthase | H2O + O-Phospho-4-hydroxy-L-threonine → 4-Hydroxy-L-threonine + phosphate | cytosol | 4.2.3.1 | A13U_RS19370 or WP_000781042.1 | -
PHTHRDH: NAD-dependent threonine 4-phosphate dehydrogenase | NAD+ + O-Phospho-4-hydroxy-L-threonine ⇌ 2-Amino-3-oxo-4-phosphonooxybutyrate + H+ + NADH | cytosol | 1.1.1.262 | 1181738.3.1204_6.peg or 1181738.3.571_6.peg | -
AMOPBHL: 4-hydroxythreonine-4-phosphate dehydrogenase | 2-Amino-3-oxo-4-phosphonooxybutyrate + H+ → 3-Amino-2-oxopropyl phosphate + CO2 | cytosol | 1.1.1.262 | A13U_RS16185 or WP_000241229.1 or A13U_RS19130 or WP_001059580.1 | -
PDX5PSYN: pyridoxine 5-phosphate synthase | 3-Amino-2-oxopropyl phosphate + 1-deoxy-D-xylulose 5-phosphate → 2 H2O + H+ + Pyridoxine 5-phosphate + phosphate | cytosol | 2.6.99.2 | 1181738.3.3082.peg | -
PDX5PO: Pyridoxine 5-Phosphate Oxidase | O2 + Pyridoxine 5-phosphate → Hydrogen peroxide + Pyridoxal 5-phosphate | cytosol | 1.4.3.5 | 1181738.3.2083.peg | -
PYDXPP: Pyridoxal 5-Phosphate Phosphatase | H2O + Pyridoxal 5-phosphate → phosphate + Pyridoxal | cytosol | 3.1.3.74 | 1181738.3.1278_16.peg | -
PYDXK: Pyridoxal Kinase | ATP + Pyridoxal → ADP + H+ + Pyridoxal 5-phosphate | cytosol | 2.7.1.35 | 1181738.3.2081_11.peg or 1181738.3.2955_11.peg | -
PDX5PO2: pyridoxine 5-phosphate oxidase (anaerboic | NAD+ + Pyridoxine 5-phosphate → H+ + NADH + Pyridoxal 5-phosphate | cytosol | 1.4.3.5 | - | -
POTOR: 4-(phosphonooxy)threonine:NAD oxidoreductase | NAD+ + O-Phospho-4-hydroxy-L-threonine ⇌ 3-Amino-2-oxopropyl phosphate + CO2 + NADH | cytosol | - | WP_000241229.1 or A13U_RS16185 or WP_001059580.1 or A13U_RS19130 | -
PYDAMK: Pyridoxamine Kinase | ATP + Pyridoxamine → ADP + H+ + Pyridoxamine 5-phosphate | cytosol | 2.7.1.35 | (WP_001296097.1 or A13U_RS07870 or A13U_RS12110) or (WP_000241660.1 or A13U_RS19375) | -
PYAM5POr: Pyridoxamine 5-Phosphate Oxidase | H2O + O2 + Pyridoxamine 5-phosphate → Hydrogen peroxide + Ammonium + Pyridoxal 5-phosphate | cytosol | 1.4.3.5 | A13U_RS12100 | -
PYDXNK: Pyridoxine Kinase | ATP + Pyridoxine → ADP + H+ + Pyridoxine 5-phosphate | cytosol | 2.7.1.35 | (A13U_RS07870 or A13U_RS12110 or WP_001296097.1) or (WP_000241660.1 or A13U_RS19375) | -